Generic genome-scale metabolic model of Homo sapiens (QuantitativeBiology/ai-hackathon-humangem): Valine, leucine, and isoleucine metabolism
Organism: Homo sapiens
52 reactions and 57 genes.

1. methylmalonyl-CoA decarboxylase (MAR01521), EC 4.1.1.9
   H+ + methylmalonyl-CoA → CO2 + propanoyl-CoA  (cytosol)
   Genes: MLYCD
   Evidence: PMID 12123667, 12955715

2. methylmalonyl-CoA decarboxylase, peroxisomal (MAR01522), EC 4.1.1.9
   H+ + methylmalonyl-CoA → CO2 + propanoyl-CoA  (peroxisome)
   Genes: MLYCD
   Evidence: PMID 12123667, 12955715

3. L-Valine:2-oxoglutarate aminotransferase (MAR03747), EC 2.6.1.42
   AKG + valine → 3-methyl-2-oxobutyrate + glutamate  (cytosol)
   Genes: BCAT1

4. Formation of 2-Hydroxy-Isovalerate (MAR11479), EC 1.1.1.27
   3-methyl-2-oxobutyrate + H+ + NADH ⇌ NAD+ + 2-Hydroxy-Isovalerate  (cytosol)
   Genes: LDHA or LDHB or LDHC or LDHAL6A
   Evidence: PMID 26014429, 26059096
   Note: https://www.springer.com/gp/book/9789400957800

5. (S)-3-Hydroxyisobutyryl-CoA hydro-lyase (MAR03753), EC 4.2.1.17
   H2O + methacrylyl-CoA → 3-hydroxyisobutyryl-CoA  (mitochondria)
   Genes: ECHS1
   Evidence: PMID 10671535, 12467702

6. 3-Hydroxy-2-methylpropanoyl-CoA hydrolase (MAR03755), EC 3.1.2.4
   3-hydroxyisobutyryl-CoA + H2O → 3-hydroxyisobutyrate + CoA + H+  (mitochondria)
   Genes: HIBCH
   Evidence: PMID 11580916, 8188708, 8824301

7. 3-Hydroxy-2-methylpropanoate:NAD+ oxidoreductase (MAR03757), EC 1.1.1.31, 1.1.1.35
   3-hydroxyisobutyrate + NAD+ → 2-methyl-3-oxopropanoate + H+ + NADH  (mitochondria)
   Genes: HSD17B10 or HIBADH
   Evidence: PMID 10329704, 10989433, 16466957, 16794601, 6773478, 8313870, 8687463

8. (S)-Methylmalonate semialdehyde:NAD+ oxidoreductase (MAR03759), EC 1.2.1.3, 1.2.3.1
   2-methyl-3-oxopropanoate + H2O + NAD+ → 2 H+ + methylmalonate + NADH  (mitochondria)
   Genes: ALDH3A2 or ALDH2 or ALDH1B1 or AOX1 or ALDH9A1 or ALDH7A1
   Evidence: PMID 10947204, 10989432, 1527093, 16683190, 8120000, 8155713, 8634152, 9787093

9. (S)-methylmalonyl-CoA hydrolase (MAR02146), EC 3.1.2.17
   H2O + methylmalonyl-CoA ⇌ CoA + H+ + methylmalonate  (mitochondria)
   Evidence: PMID 3071714, 6885824

10. (S)-Methylmalonyl-CoA hydrolase (MAR03763), EC 3.1.2.17, 1.2.1.18
   CoA + H+ + methylmalonate → (R)-methylmalonyl-CoA + H2O  (mitochondria)
   Genes: ALDH6A1
   Evidence: PMID 3071714, 6885824

11. (R)-Methylmalonyl-CoA CoA-carbonylmutase (MAR03215), EC 5.4.99.2
   (R)-methylmalonyl-CoA → succinyl-CoA  (mitochondria)
   Genes: MMUT
   Evidence: PMID 2453061, 6124211, 9285782

12. aldehyde dehydrogenase (2-methyl-3-oxopropanoate) (MAR03761), EC 1.2.1.18
   2-methyl-3-oxopropanoate + CoA + NAD+ → (R)-methylmalonyl-CoA + H+ + NADH  (mitochondria)
   Genes: ALDH6A1
   Evidence: PMID 10989432, 2768248

13. (S)-3-amino-2-methylpropionate transaminase (2-methyl-3-oxopropanoate) (MAR03792), EC 2.6.1.22, 2.6.1.40
   2-methyl-3-oxopropanoate + glutamate ⇌ AKG + D-3-amino-isobutanoate  (mitochondria)
   Genes: AGXT2 or ABAT
   Evidence: PMID 5773299

14. L-Valine:2-oxoglutarate aminotransferase (MAR03744), EC 2.6.1.42
   AKG + valine → 3-methyl-2-oxobutyrate + glutamate  (mitochondria)
   Genes: BCAT2
   Evidence: PMID 12234469, 12504794, 8938168, 9681479, 974100

15. branched chain keto acid dehydrogenase E1 (3-methyl-2-oxobutyrate) (MAR20174), EC 1.2.4.4
   3-methyl-2-oxobutyrate + H+ + thiamin-PP → CO2 + 2-(2-methyl-1-hydroxypropyl)thiamine diphosphate  (mitochondria)
   Genes: BCKDHA and BCKDHB
   Evidence: PMID 29752936

16. lipoamide to S-(2-methylpropanoyl)... conversion (MAR06416), EC 1.2.4.4
   lipoamide + 2-(2-methyl-1-hydroxypropyl)thiamine diphosphate → S-(2-methylpropanoyl)-dihydrolipoamide + thiamin-PP  (mitochondria)
   Genes: BCKDHB and DBT and BCKDHA
   Evidence: PMID 11839747, 12387880, 15576032

17. dihydrolipoamide branched chain transacylase E2 (MAR06417), EC 2.3.1.168
   CoA + S-(2-methylpropanoyl)-dihydrolipoamide ⇌ dihydrolipoamide + isobutyryl-CoA  (mitochondria)
   Genes: DBT
   Evidence: PMID 9665099, 2699399, 9665099, 2699399

18. branched chain keto acid dehydrogenase E1 (2-oxo-3-methylvalerate) (MAR20175), EC 1.2.4.4
   2-oxo-3-methylvalerate + H+ + thiamin-PP → CO2 + 2-(2-methyl-1-hydroxybutyl)thiamine diphosphate  (mitochondria)
   Genes: BCKDHA and BCKDHB
   Evidence: PMID 29752936

19. lipoamide to S-(2-methylbutanoyl)... conversion (MAR06419), EC 1.2.4.4
   lipoamide + 2-(2-methyl-1-hydroxybutyl)thiamine diphosphate → S-(2-methylbutanoyl)-dihydrolipoamide + thiamin-PP  (mitochondria)
   Genes: BCKDHB and DBT and BCKDHA
   Evidence: PMID 11839747, 12387880, 15576032

20. dihydrolipoamide branched chain transacylase E2 (MAR06420), EC 2.3.1.168
   CoA + S-(2-methylbutanoyl)-dihydrolipoamide → 2-methylbutyryl-CoA + dihydrolipoamide  (mitochondria)
   Genes: DBT
   Evidence: PMID 1943690

21. branched chain keto acid dehydrogenase E1 (4-methyl-2-oxopentanoate) (MAR20176), EC 1.2.4.4
   4-methyl-2-oxopentanoate + H+ + thiamin-PP → CO2 + 2-(3-methyl-1-hydroxybutyl)thiamine diphosphate  (mitochondria)
   Genes: BCKDHA and BCKDHB
   Evidence: PMID 29752936

22. lipoamide to S-(3-methylbutanoyl)... conversion (MAR06421), EC 1.2.4.4
   lipoamide + 2-(3-methyl-1-hydroxybutyl)thiamine diphosphate → S-(3-methylbutanoyl)-dihydrolipoamide + thiamin-PP  (mitochondria)
   Genes: BCKDHB and DBT and BCKDHA
   Evidence: PMID 11839747, 12387880, 15576032

23. dihydrolipoamide branched chain transacylase E2 (MAR06422), EC 2.3.1.168
   CoA + S-(3-methylbutanoyl)-dihydrolipoamide → dihydrolipoamide + isovaleryl-CoA  (mitochondria)
   Genes: DBT
   Evidence: PMID 1943690

24. L-3-amino-isobutanoate:2-oxoglutarate aminotransferase (MAR08088), EC 2.6.1.22
   2-methyl-3-oxopropanoate + glutamate ⇌ AKG + L-3-amino-isobutanoate  (mitochondria)
   Genes: ABAT

25. L-Leucine:2-oxoglutarate aminotransferase (MAR03765), EC 2.6.1.42, 2.6.1.6
   AKG + leucine → 4-methyl-2-oxopentanoate + glutamate  (mitochondria)
   Genes: BCAT2
   Evidence: PMID 12234469, 12504794, 8938168, 9681479, 974100

26. L-Leucine:2-oxoglutarate aminotransferase (MAR03778), EC 2.6.1.42
   AKG + isoleucine → 2-oxo-3-methylvalerate + glutamate  (mitochondria)
   Genes: BCAT2
   Evidence: PMID 12234469, 12504794, 8938168, 9681479, 974100

27. 2-Methyl-3-oxopropanoate:NAD+ oxidoreductase (CoA-propanoylating) (MAR03795), EC 1.2.1.27
   2-methyl-3-oxopropanoate + CoA + NAD+ → CO2 + NADH + propanoyl-CoA  (mitochondria)
   Genes: ALDH6A1
   Evidence: PMID 10989432, 1527093, 2768248, 8120000

28. propanoyl-CoA:carbon-dioxide ligase (ADP-forming) (MAR03208), EC 6.4.1.3
   ATP + HCO3- + propanoyl-CoA → ADP + H+ + methylmalonyl-CoA + Pi  (mitochondria)
   Genes: PCCB and PCCA
   Evidence: PMID 2740237, 6765947

29. Methylmalonyl-CoA epimerase (MAR03213), EC 5.1.99.1
   methylmalonyl-CoA → (R)-methylmalonyl-CoA  (mitochondria)
   Genes: MCEE
   Evidence: PMID 11481338, 2862845, 3071715, 13934211, 11481338

30. (S)-methylmalonyl-CoA carboxy-lyase (propanoyl-CoA-forming) (MAR08787), EC 4.1.1.9
   H+ + methylmalonyl-CoA → CO2 + propanoyl-CoA  (mitochondria)
   Genes: MLYCD

31. Propionyladenylate:CoA propionyltransferase (MAR03796), EC 6.2.1.1, 6.2.1.17
   AMP + H+ + propanoyl-CoA ⇌ CoA + propinol adenylate  (mitochondria)
   Genes: ACSS3 or ACSS2 or ACSS1
   Evidence: PMID 10843999, 1924964, 2009071, 2884217, 7341659

32. L-Leucine:2-oxoglutarate aminotransferase (MAR03777), EC 2.6.1.42
   AKG + isoleucine → 2-oxo-3-methylvalerate + glutamate  (cytosol)
   Genes: BCAT1

33. Formation of 2-Hydroxy-3-Methyl-Valerate (MAR11476), EC 1.1.1.27
   2-oxo-3-methylvalerate + H+ + NADH ⇌ NAD+ + 2-Hydroxy-3-Methyl-Valerate  (cytosol)
   Genes: LDHA or LDHB or LDHC or LDHAL6A
   Evidence: PMID 26014429, 26059096
   Note: https://www.springer.com/gp/book/9789400957800

34. (S)-Methylmalonate semialdehyde:oxygen oxidoreductase (MAR03790), EC 1.2.3.1
   2-methyl-3-oxopropanoate + H2O + O2 → H+ + H2O2 + methylmalonate  (cytosol)
   Genes: AOX1
   Evidence: PMID 11569919, 16143537

35. (S)-Methylmalonate semialdehyde:NAD+ oxidoreductase (MAR04797), EC 1.2.1.3
   2-methyl-3-oxopropanoate + H2O + NAD+ → 2 H+ + methylmalonate + NADH  (cytosol)
   Genes: ALDH3A2 or ALDH2 or ALDH1B1 or ALDH9A1 or ALDH7A1
   Evidence: PMID 10947204, 10989432, 1527093, 16683190, 8120000, 8155713, 8634152, 9787093

36. L-Leucine:2-oxoglutarate aminotransferase (MAR06923), EC 2.6.1.42, 2.6.1.6
   AKG + leucine → 4-methyl-2-oxopentanoate + glutamate  (cytosol)
   Genes: BCAT1

37. 4-methyl-2-oxopentanoate decarboxylation (MAR06924), EC 1.13.11.-
   4-methyl-2-oxopentanoate + O2 → CO2 + 3-hydroxyisovaleric acid  (cytosol)
   Genes: ALOXE3 or ALOX12B
   Evidence: PMID 11027593, 11027593, 11027593, 11027593

38. 4-methyl-2-oxopentanoate reduction (MAR06925), EC 1.1.1.-
   4-methyl-2-oxopentanoate + H+ + NADH ⇌ alpha-hydroxyisocaproic acid + NAD+  (cytosol)
   Genes: DHRS2 or HTATIP2 or MDH1B or CBR4 or CTBP1 or BDH2 or HSD11B1L or SDR9C7 or SDR16C5 or SDR42E2 or SDR42E1 or WWOX or AKR1C1 or ADH5 or AKR1B10 or HSD17B11 or HSD17B8 or AKR1B15
   Evidence: PMID 6434570, 6688766

39. methylcrotonoyl-CoA carboxylase (2-methylglutaconic acid) (MAR06927), EC 6.4.1.4
   2-methylglutaconic acid + CoA + H+ ⇌ 2-methylglutaconyl-CoA + H2O  (mitochondria)
   Genes: MCCC1 and MCCC2
   Evidence: PMID 7059658

40. methylcrotonoyl-CoA carboxylase (2-methylglutaconyl-CoA) (MAR06926), EC 6.4.1.4
   2-methylglutaconyl-CoA + ADP + H+ + Pi ⇌ ATP + HCO3- + tiglyl-CoA  (mitochondria)
   Genes: MCCC1 and MCCC2
   Evidence: PMID 7059658

41. 3-Methylcrotonoyl-CoA:carbon-dioxide ligase (ADP-forming) (MAR03773), EC 6.4.1.4
   3-methylcrotonyl-CoA + ATP + HCO3- → 3-methylglutaconyl-CoA + ADP + H+ + Pi  (mitochondria)
   Genes: MCCC1 and MCCC2
   Evidence: PMID 11401427

42. AU RNA binding methylglutaconyl-CoA hydratase (3-methylglutaconyl-CoA) (MAR03775), EC 4.2.1.18
   3-methylglutaconyl-CoA + H2O ⇌ HMG-CoA  (mitochondria)
   Genes: AUH
   Evidence: PMID 3071703

43. Formation of 3-Methyl-Glutaconate (MAR11495)
   3-methylglutaconyl-CoA + H2O → CoA + H+ + 3-Methyl-Glutaconate  (mitochondria)
   Evidence: PMID 7603789
   Note: ISBN:9789400957800

44. (2S,3S)-3-Hydroxy-2-methylbutanoyl-CoA hydro-liase (MAR03785), EC 4.2.1.17
   H2O + tiglyl-CoA → (S)-3-hydroxy-2-methylbutyryl-CoA  (mitochondria)
   Genes: ECHS1
   Evidence: PMID 10671535, 12467702

45. (2S,3S)-3-hydroxy-2-methylbutanoyl-CoA:NAD+ oxidoreductase (MAR03823), EC 1.1.1.178, 1.1.1.35
   (S)-3-hydroxy-2-methylbutyryl-CoA + NAD+ ⇌ 2-methylacetoacetyl-CoA + H+ + NADH  (mitochondria)
   Genes: HSD17B10 or HADH
   Evidence: PMID 10329704, 7639524, 8687463

46. acetyl-CoA:propanoyl-CoA 2-C-acetyltransferase (MAR03206), EC 2.3.1.16
   2-methylacetoacetyl-CoA + CoA → acetyl-CoA + propanoyl-CoA  (mitochondria)
   Genes: HADHA and HADHB and ACAA2
   Evidence: PMID 10064897, 1121274, 15043762, 2575092, 6378901, 7958339

47. Acetylation of Isoleucine (MAR10412)
   acetyl-CoA + isoleucine → CoA + H+ + Acetyl Isoleucine (Chemspider Id: 9964364)  (mitochondria)
   Evidence: PMID 24816252

48. Acetylation of Leucine (MAR10416)
   acetyl-CoA + leucine → CoA + H+ + N-Acetylleucine  (mitochondria)
   Evidence: PMID 24816252

49. Formation of 2-Methyl-3-Hydroxy-Butyrate (MAR11482)
   (S)-3-hydroxy-2-methylbutyryl-CoA + H2O → CoA + H+ + 2-Methyl-3-Hydroxy-Butyrate  (mitochondria)
   Evidence: PMID 10755375, 1861461, 8487503
   Note: ISBN:9789400957800

50. Formation of 3-Hydroxy-3-Methyl-Glutarate (MAR11492)
   H2O + HMG-CoA → CoA + H+ + 3-Hydroxy-3-Methyl-Glutarate  (cytosol)
   Evidence: PMID 11755680, 20470824
   Note: https://www.springer.com/gp/book/9789400957800

51. Formation of 3-Methyl-Glutarate (MAR11499)
   H+ + NADPH + 3-Methyl-Glutaconate → NADP+ + 3-Methyl-Glutarate  (cytosol)
   Evidence: PMID 20882351, 21050883
   Note: ISBN:9789400957800

52. Formation of 3-Hydroxy-Isovalerate (MAR11525)
   H2O + 3-hydroxyisovaleryl-CoA → CoA + H+ + 3-hydroxyisovaleric acid  (mitochondria)
   Evidence: PMID 4684367, 7116632
   Note: ISBN:9783642157196;https://www.springer.com/gp/book/9789400957800

Genes: MLYCD, HADHA, HADHB, ACAA2, PCCB, PCCA, MCEE, MMUT, BCAT2, BCAT1, ECHS1, HIBCH, HSD17B10, HIBADH, ALDH3A2, ALDH2, ALDH1B1, AOX1, ALDH9A1, ALDH7A1, ALDH6A1, MCCC1, MCCC2, AUH, AGXT2, ABAT, ACSS3, ACSS2, ACSS1, HADH, BCKDHB, DBT, BCKDHA, ALOXE3, ALOX12B, DHRS2, HTATIP2, MDH1B, CBR4, CTBP1, BDH2, HSD11B1L, SDR9C7, SDR16C5, SDR42E2, SDR42E1, WWOX, AKR1C1, ADH5, AKR1B10, HSD17B11, HSD17B8, AKR1B15, LDHA, LDHB, LDHC, LDHAL6A